# Metabolic pathways - Klebsiella pneumoniae subsp. pneumoniae KPNIH30 (part 6 of 11)
KEGG pathway kpw01100
Organism: Klebsiella pneumoniae subsp. pneumoniae KPNIH30 (Prokaryotes > Bacteria > Enterobacteria > Klebsiella)
Derived from the reference map by orthology, which does not show that the pathway is active here.

C10-C20 isoprenoid biosynthesis, bacteria (module M00364, complete in this genome):
3. trans,trans-Farnesyl diphosphate + Isopentenyl diphosphate <=> Geranylgeranyl diphosphate. Reaction R02061. No gene is listed for this step.

Glutathione biosynthesis, glutamate => glutathione (module M00118, complete in this genome):
1. L-Glutamate <=> gamma-L-Glutamyl-L-cysteine. ATP + L-Glutamate + L-Cysteine <=> ADP + Orthophosphate + gamma-L-Glutamyl-L-cysteine (R00894, EC 6.3.2.2). Catalysed by glutamate---cysteine ligase: KPNIH30_20565; glutamate---cysteine ligase / carboxylate-amine ligase: KPNIH30_07200.
2. gamma-L-Glutamyl-L-cysteine <=> Glutathione. ATP + gamma-L-Glutamyl-L-cysteine + Glycine <=> ADP + Orthophosphate + Glutathione (R00497, EC 6.3.2.3). Catalysed by glutathione synthase: KPNIH30_22405.

Phosphate acetyltransferase-acetate kinase pathway, acetyl-CoA => acetate (module M00579, complete in this genome):
1. Acetyl-CoA <=> Acetyl phosphate. Acetyl-CoA + Orthophosphate <=> CoA + Acetyl phosphate (R00230, EC 2.3.1.8). Catalysed by phosphotransacetylase: KPNIH30_19525; phosphate acetyltransferase: KPNIH30_18965.
2. Acetyl phosphate <=> Acetate. ATP + Acetate <=> ADP + Acetyl phosphate (R00315, EC 2.7.2.1). Catalysed by acetate kinase: KPNIH30_18960.

Glycogen degradation, glycogen => glucose-6P (module M00855, complete in this genome):
1. Starch <=> D-Glucose 1-phosphate. Starch + Orthophosphate <=> Amylose + D-Glucose 1-phosphate (R02111, EC 2.4.1.1). Catalysed by glycogen phosphorylase: KPNIH30_24905, KPNIH30_24945; 4-alpha-glucanotransferase: malQ (KPNIH30_24900); pullulanase: KPNIH30_04695; glycogen debranching enzyme: KPNIH30_24960.
2. D-Glucose 1-phosphate <=> D-Glucose 6-phosphate (R08639, EC 5.4.2.2). Catalysed by phosphoglucomutase: KPNIH30_07950.

Proline degradation, proline => glutamate (module M00970, complete in this genome):
1. L-Proline <=> (S)-1-Pyrroline-5-carboxylate. L-Proline + Quinone <=> (S)-1-Pyrroline-5-carboxylate + Hydroquinone (R01253, EC 1.5.5.2). Catalysed by RHH-type transcriptional regulator, proline utilization regulon repressor / proline dehydrogenase / delta 1-pyrroline-5-carboxylate dehydrogenase: putA (KPNIH30_10105).
2. (S)-1-Pyrroline-5-carboxylate <=> L-Glutamate 5-semialdehyde. L-Glutamate 5-semialdehyde <=> (S)-1-Pyrroline-5-carboxylate + H2O (R03314). Non-enzymatic.
3. L-Glutamate 5-semialdehyde <=> L-Glutamate. L-Glutamate 5-semialdehyde + NADP+ + H2O <=> L-Glutamate + NADPH + H+ (R13148, EC 1.2.1.88). Catalysed by RHH-type transcriptional regulator, proline utilization regulon repressor / proline dehydrogenase / delta 1-pyrroline-5-carboxylate dehydrogenase: putA.

UDP-GlcA/GalA biosynthesis, UDP-Glc => UDP-GlcA => UDP-GalA (module M00999, complete in this genome):
1. UDP-glucose <=> UDP-glucuronate. UDP-glucose + H2O + 2 NAD+ <=> UDP-glucuronate + 2 NADH + 2 H+ (R00286, EC 1.1.1.22). Catalysed by UDPglucose 6-dehydrogenase: KPNIH30_17975.
2. UDP-glucuronate <=> UDP-D-galacturonate (R01385, EC 5.1.3.6). Catalysed by UDP-glucuronate 4-epimerase: KPNIH30_17960.

UDP-ManNAcA biosynthesis, UDP-GlcNAc => UDP-ManNAcA (module M01014, complete in this genome):
1. UDP-N-acetyl-alpha-D-glucosamine <=> UDP-N-acetyl-D-mannosamine (R00420, EC 5.1.3.14). Catalysed by UDP-N-acetylglucosamine 2-epimerase (non-hydrolysing): KPNIH30_00720.
2. UDP-N-acetyl-D-mannosamine <=> UDP-N-acetyl-D-mannosaminouronate. UDP-N-acetyl-D-mannosamine + 2 NAD+ + H2O <=> UDP-N-acetyl-D-mannosaminouronate + 2 NADH + 2 H+ (R03317, EC 1.1.1.336). Catalysed by UDP-N-acetyl-D-mannosaminuronic acid dehydrogenase: wecC (KPNIH30_00725).

Cobalamin biosynthesis, anaerobic, uroporphyrinogen III => sirohydrochlorin => cobyrinate a,c-diamide (module M00924, partly present):
1. Uroporphyrinogen III <=> Precorrin 2. Reaction R03194 (KPNIH30_21060, cysG, KPNIH30_00805), as in step 6 of module M00846.
2. Precorrin 2 <=> Sirohydrochlorin. Reaction R03947 (KPNIH30_21060, cysG), as in step 7 of module M00846.
3. Sirohydrochlorin <=> Cobalt-sirohydrochlorin. Sirohydrochlorin + Cobalt ion <=> Cobalt-sirohydrochlorin + 2 H+ (R05807, EC 4.99.1.3). Catalysed by sirohydrochlorin cobaltochelatase: KPNIH30_21395.
4. Cobalt-sirohydrochlorin <=> Cobalt-factor III. Cobalt-sirohydrochlorin + S-Adenosyl-L-methionine <=> Cobalt-factor III + S-Adenosyl-L-homocysteine (R05808, EC 2.1.1.151). Catalysed by precorrin-2/cobalt-factor-2 C20-methyltransferase: KPNIH30_21390.
5. Cobalt-factor III <=> Cobalt-precorrin 4. S-Adenosyl-L-methionine + Cobalt-factor III + Reduced acceptor <=> S-Adenosyl-L-homocysteine + Cobalt-precorrin 4 + Acceptor (R11580, EC 2.1.1.272). Catalysed by precorrin-3B C17-methyltransferase / cobalt-factor III methyltransferase: cbiH (KPNIH30_21405).
6. Cobalt-precorrin 4 <=> Cobalt-precorrin 5A. Cobalt-precorrin 4 + S-Adenosyl-L-methionine <=> Cobalt-precorrin 5A + S-Adenosyl-L-homocysteine (R05810, EC 2.1.1.271). Catalysed by precorrin-4/cobalt-precorrin-4 C11-methyltransferase: cbiF (KPNIH30_21415).
7. Cobalt-precorrin 5A <=> Cobalt-precorrin 5B. Cobalt-precorrin 5A + H2O <=> Cobalt-precorrin 5B + Acetaldehyde (R07772, EC 3.7.1.12). Catalysed by cobalt-precorrin 5A hydrolase: KPNIH30_21410.
8. Cobalt-precorrin 5B <=> Cobalt-precorrin 6. Cobalt-precorrin 5B + S-Adenosyl-L-methionine <=> Cobalt-precorrin 6 + S-Adenosyl-L-homocysteine (R07773, EC 2.1.1.195). Catalysed by cobalt-precorrin-5B (C1)-methyltransferase: cbiD (KPNIH30_21430).
9. Cobalt-precorrin 6 <=> Cobalt-dihydro-precorrin 6. Cobalt-precorrin 6 + NADH + H+ <=> Cobalt-dihydro-precorrin 6 + NAD+ (R05812, EC 1.3.1.106). Catalysed by precorrin-6A/cobalt-precorrin-6A reductase: KPNIH30_21400.
10. Cobalt-dihydro-precorrin 6 <=> Cobalt-precorrin 7. Cobalt-dihydro-precorrin 6 + S-Adenosyl-L-methionine <=> Cobalt-precorrin 7 + S-Adenosyl-L-homocysteine + CO2 (R07774, EC 2.1.1.196). Catalysed by cobalt-precorrin-6B (C15)-methyltransferase: KPNIH30_21420.
11. Cobalt-precorrin 7 <=> Cobalt-precorrin 8. Cobalt-precorrin 7 + S-Adenosyl-L-methionine <=> Cobalt-precorrin 8 + S-Adenosyl-L-homocysteine (R07775, EC 2.1.1.289). Catalysed by cobalt-precorrin-7 (C5)-methyltransferase: KPNIH30_21425.
12. Cobalt-precorrin 8 <=> Cobyrinate (R05814, EC 5.4.99.60). Catalysed by precorrin-8X/cobalt-precorrin-8 methylmutase: cbiC (KPNIH30_21435).
13. Cobyrinate <=> Cob(II)yrinate a,c diamide. Cobyrinate + 2 L-Glutamine + 2 ATP + 2 H2O <=> Cob(II)yrinate a,c diamide + 2 L-Glutamate + 2 ADP + 2 Orthophosphate (R05815, EC 6.3.5.11). Catalysed by cobyrinic acid a,c-diamide synthase: KPNIH30_21445.

Reductive citrate cycle (Arnon-Buchanan cycle) (module M00173, partly present):
1. Acetyl-CoA <=> Pyruvate. Reaction R01196 (KPNIH30_12245), as in the alternative to steps 1-3 of module M00307. Alternatively: Reaction R10866 (KPNIH30_12245), as in the alternative to steps 1-3 of module M00307.
2. Pyruvate <=> Phosphoenolpyruvate. ATP + Pyruvate + H2O <=> AMP + Phosphoenolpyruvate + Orthophosphate (R00199, EC 2.7.9.2). Catalysed by pyruvate, water dikinase: KPNIH30_16025.
3. Phosphoenolpyruvate <=> Oxaloacetate. Orthophosphate + Oxaloacetate <=> H2O + Phosphoenolpyruvate + CO2 (R00345, EC 4.1.1.31). Catalysed by phosphoenolpyruvate carboxylase: KPNIH30_00510.
4. Oxaloacetate <=> (S)-Malate. Reaction R00342 (KPNIH30_24050), as in step 10 of module M00009.
5. (S)-Malate <=> Fumarate. Reaction R01082 (KPNIH30_15855, KPNIH30_12560, KPNIH30_12725, fumC), as in step 9 of module M00009.
6. Fumarate <=> Succinate. Reaction R02164 (sdhA, sdhB, sdhC, sdhD, KPNIH30_02185, KPNIH30_02180, KPNIH30_02175, KPNIH30_02170), as in step 8 of module M00009. Alternatively: Succinate + NAD+ <=> Fumarate + NADH + H+ (R00402, EC 1.3.1.6). Catalysed by fumarate reductase (NADH): KPNIH30_12740.
7. Succinate <=> Succinyl-CoA. Reaction R00405 (KPNIH30_08085, sucC), as in step 7 of module M00009.
8. Succinyl-CoA <=> 2-Oxoglutarate. Reaction R01197. No gene is listed for this step.
9. 2-Oxoglutarate <=> Isocitrate. Reaction R00267 (KPNIH30_10595), as in step 3 of module M00009.
10. Isocitrate <=> cis-Aconitate. Reaction R01900 (KPNIH30_11360, KPNIH30_04480), as in step 2 of module M00009.
11. cis-Aconitate <=> Citrate. Reaction R01325 (KPNIH30_11360, KPNIH30_04480), as in step 2 of module M00009.
12. Citrate <=> (3S)-Citryl-CoA. Reaction R01322. No gene is listed for this step.
13. (3S)-Citryl-CoA <=> Oxaloacetate + Acetyl-CoA. Reaction R00354. No gene is listed for this step.

Reductive pentose phosphate cycle (Calvin cycle) (module M00165, partly present):
1. CO2 + D-Ribulose 1,5-bisphosphate <=> 3-Phospho-D-glycerate. Reaction R00024. No gene is listed for this step.
2. 3-Phospho-D-glycerate <=> 3-Phospho-D-glyceroyl phosphate. Reaction R01512 (KPNIH30_22265), as in step 7 of module M00001.
3. 3-Phospho-D-glyceroyl phosphate <=> D-Glyceraldehyde 3-phosphate. Reaction R01061 (KPNIH30_10885, KPNIH30_12490, KPNIH30_13665), as in step 6 of module M00001.
4. D-Glyceraldehyde 3-phosphate <=> Glycerone phosphate. Reaction R01015 (KPNIH30_26055), as in step 5 of module M00001.
5. D-Glyceraldehyde 3-phosphate + Glycerone phosphate <=> D-Fructose 1,6-bisphosphate. Reaction R01068 (KPNIH30_00255, KPNIH30_05615, KPNIH30_22260, KPNIH30_18245), as in step 4 of module M00001.
6. D-Fructose 1,6-bisphosphate <=> D-Fructose 6-phosphate. Reaction R00762 (KPNIH30_26035, KPNIH30_02550), as in step 8 of module M00003.
7. D-Fructose 6-phosphate + D-Glyceraldehyde 3-phosphate <=> D-Erythrose 4-phosphate + D-Xylulose 5-phosphate. Reaction R01067 (KPNIH30_07370, KPNIH30_07375, KPNIH30_08535, KPNIH30_08540, KPNIH30_19560, KPNIH30_22275), as in step 8 of module M00004.
8. D-Erythrose 4-phosphate + Glycerone phosphate <=> Sedoheptulose 1,7-bisphosphate. Sedoheptulose 1,7-bisphosphate <=> Glycerone phosphate + D-Erythrose 4-phosphate (R01829, EC 4.1.2.13). Catalysed by fructose-bisphosphate aldolase, class II: KPNIH30_00255, KPNIH30_05615, KPNIH30_22260; fructose-bisphosphate aldolase, class I: KPNIH30_18245.
9. From the product of step 7: D-Erythrose 4-phosphate + D-Fructose 6-phosphate <=> Sedoheptulose 7-phosphate + D-Glyceraldehyde 3-phosphate. Reaction R08575 (KPNIH30_03850, KPNIH30_19555), as in step 7 of module M00004.
10. From the product of step 8: Sedoheptulose 1,7-bisphosphate <=> Sedoheptulose 7-phosphate. Reaction R01845. No gene is listed for this step.
11. Sedoheptulose 7-phosphate + D-Glyceraldehyde 3-phosphate <=> D-Ribose 5-phosphate + D-Xylulose 5-phosphate. Reaction R01641 (KPNIH30_07370, KPNIH30_07375, KPNIH30_08535, KPNIH30_08540, KPNIH30_19560, KPNIH30_22275), as in step 6 of module M00004.
12. D-Ribose 5-phosphate <=> D-Ribulose 5-phosphate. Reaction R01056 (KPNIH30_22230), as in step 5 of module M00004.
13. From the product of step 11: D-Xylulose 5-phosphate <=> D-Ribulose 5-phosphate. Reaction R01529 (KPNIH30_24750), as in step 4 of module M00004.
14. D-Ribulose 5-phosphate <=> D-Ribulose 1,5-bisphosphate. ATP + D-Ribulose 5-phosphate <=> ADP + D-Ribulose 1,5-bisphosphate (R01523, EC 2.7.1.19). Catalysed by phosphoribulokinase: KPNIH30_24665.

Cobalamin biosynthesis, aerobic, uroporphyrinogen III => precorrin 2 => cobyrinate a,c-diamide (module M00925, partly present):
1. Uroporphyrinogen III <=> Precorrin 2. Reaction R03194 (KPNIH30_21060, cysG, KPNIH30_00805), as in step 6 of module M00846.
2. Precorrin 2 <=> Precorrin 3A. S-Adenosyl-L-methionine + Precorrin 2 <=> S-Adenosyl-L-homocysteine + Precorrin 3A + H+ (R03948, EC 2.1.1.130). Catalysed by precorrin-2/cobalt-factor-2 C20-methyltransferase: KPNIH30_21390.
3. Precorrin 3A <=> Precorrin 3B. Reaction R05217. No gene is listed for this step.
4. Precorrin 3B <=> Precorrin 4. S-Adenosyl-L-methionine + Precorrin 3B <=> S-Adenosyl-L-homocysteine + Precorrin 4 (R05180, EC 2.1.1.131). Catalysed by precorrin-3B C17-methyltransferase / cobalt-factor III methyltransferase: cbiH.
5. Precorrin 4 <=> Precorrin 5. S-Adenosyl-L-methionine + Precorrin 4 <=> S-Adenosyl-L-homocysteine + Precorrin 5 (R05181, EC 2.1.1.133). Catalysed by precorrin-4/cobalt-precorrin-4 C11-methyltransferase: cbiF.
6. Precorrin 5 <=> Precorrin 6X. Reaction R05219. No gene is listed for this step.
7. Precorrin 6X <=> Precorrin 6Y. Precorrin 6Y + NADP+ <=> Precorrin 6X + NADPH + H+ (R05150, EC 1.3.1.54). Catalysed by precorrin-6A/cobalt-precorrin-6A reductase: KPNIH30_21400.
8. Precorrin 6Y <=> Precorrin 8X. Reaction R05149. No gene is listed for this step.
9. Precorrin 8X <=> Hydrogenobyrinate (R05177, EC 5.4.99.61). Catalysed by precorrin-8X/cobalt-precorrin-8 methylmutase: cbiC.
10. Hydrogenobyrinate <=> Hydrogenobyrinate a,c diamide. Hydrogenobyrinate + 2 L-Glutamine + 2 ATP + 2 H2O <=> Hydrogenobyrinate a,c diamide + 2 Orthophosphate + 2 L-Glutamate + 2 ADP (R05224, EC 6.3.5.9). Catalysed by cobyrinic acid a,c-diamide synthase: KPNIH30_21445.
11. Hydrogenobyrinate a,c diamide <=> Cob(II)yrinate a,c diamide. Reaction R05227. No gene is listed for this step.

Formaldehyde assimilation, serine pathway (module M00346, partly present):
1. Glycine <=> L-Serine. 5,10-Methylenetetrahydrofolate + Glycine + H2O <=> Tetrahydrofolate + L-Serine (R00945, EC 2.1.2.1). Catalysed by glycine hydroxymethyltransferase: KPNIH30_19935.
2. L-Serine <=> Hydroxypyruvate. Reaction R00588. No gene is listed for this step.
3. Hydroxypyruvate <=> D-Glycerate. D-Glycerate + NAD+ <=> Hydroxypyruvate + NADH + H+ (R01388, EC 1.1.1.81). Catalysed by glyoxylate/hydroxypyruvate/2-ketogluconate reductase: KPNIH30_25590; glyoxylate/hydroxypyruvate reductase: ghrA (KPNIH30_10175), KPNIH30_20340.
4. D-Glycerate <=> 2-Phospho-D-glycerate. D-Glycerate + ATP <=> 2-Phospho-D-glycerate + ADP (R08572, EC 2.7.1.165). Catalysed by glycerate 2-kinase: KPNIH30_13560, KPNIH30_21140, KPNIH30_23530; glycerate 2-kinase: KPNIH30_11255.
5. 2-Phospho-D-glycerate <=> Phosphoenolpyruvate. Reaction R00658 (eno), as in step 9 of module M00001.
6. Phosphoenolpyruvate <=> Oxaloacetate. Reaction R00345 (KPNIH30_00510), as in step 3 of module M00173.
7. Oxaloacetate <=> (S)-Malate. Reaction R00342 (KPNIH30_24050), as in step 10 of module M00009.
8. (S)-Malate <=> L-Malyl-CoA. Reaction R01256. No gene is listed for this step.
9. L-Malyl-CoA <=> Glyoxylate. Reaction R00473. No gene is listed for this step.
10. Glyoxylate <=> Glycine. Reaction R00588. No gene is listed for this step.

Xylene degradation, xylene => methylbenzoate (module M00537, partly present):
1. p-Xylene <=> 4-Methylbenzyl alcohol. Reaction R05288. No gene is listed for this step.
2. 4-Methylbenzyl alcohol <=> p-Tolualdehyde. 4-Methylbenzyl alcohol + NAD+ <=> p-Tolualdehyde + NADH + H+ (R05282, EC 1.1.1.90). Catalysed by aryl-alcohol dehydrogenase: KPNIH30_14905.
3. p-Tolualdehyde <=> Toluate. p-Tolualdehyde + NADP+ + H2O <=> Toluate + NADPH + H+ (R05289, EC 1.2.1.28). Catalysed by benzaldehyde dehydrogenase (NAD): KPNIH30_14760.
4. New starting compound: o-Xylene <=> 2-Methylbenzyl alcohol. Reaction R05442. No gene is listed for this step.
5. 2-Methylbenzyl alcohol <=> 2-Methylbenzaldehyde. 2-Methylbenzyl alcohol + NAD+ <=> 2-Methylbenzaldehyde + NADH + H+ (R05348, EC 1.1.1.90). Catalysed by aryl-alcohol dehydrogenase: KPNIH30_14905.
6. 2-Methylbenzaldehyde <=> o-Toluate. 2-Methylbenzaldehyde + NADP+ + H2O <=> o-Toluate + NADPH + H+ (R05663, EC 1.2.1.28). Catalysed by benzaldehyde dehydrogenase (NAD): KPNIH30_14760.
7. New starting compound: m-Xylene <=> 3-Methylbenzyl alcohol. Reaction R05443. No gene is listed for this step.
8. 3-Methylbenzyl alcohol <=> 3-Methylbenzaldehyde. 3-Methylbenzyl alcohol + NAD+ <=> 3-Methylbenzaldehyde + NADH + H+ (R05347, EC 1.1.1.90). Catalysed by aryl-alcohol dehydrogenase: KPNIH30_14905.
9. 3-Methylbenzaldehyde <=> m-Methylbenzoate. 3-Methylbenzaldehyde + NADP+ + H2O <=> m-Methylbenzoate + NADPH + H+ (R05664, EC 1.2.1.28). Catalysed by benzaldehyde dehydrogenase (NAD): KPNIH30_14760.

Lysine degradation, bacteria, L-lysine => D-lysine => succinate (module M00960, partly present):
1. L-Lysine <=> D-Lysine (R00460, EC 5.1.1.10). Catalysed by amino-acid racemase: KPNIH30_21725.
2. D-Lysine <=> 6-Amino-2-oxohexanoate. Reaction R13034. No gene is listed for this step.
3. 6-Amino-2-oxohexanoate <=> Delta1-Piperideine-2-carboxylate. 6-Amino-2-oxohexanoate <=> Delta1-Piperideine-2-carboxylate + H2O (R04175). Non-enzymatic.
4. Delta1-Piperideine-2-carboxylate <=> L-Pipecolate. L-Pipecolate + NADP+ <=> Delta1-Piperideine-2-carboxylate + NADPH + H+ (R02203, EC 1.5.1.21). Catalysed by delta1-piperideine-2-carboxylate reductase: KPNIH30_03445.
5. L-Pipecolate <=> (S)-2,3,4,5-Tetrahydropyridine-2-carboxylate. Reaction R08414. No gene is listed for this step.
6. (S)-2,3,4,5-Tetrahydropyridine-2-carboxylate <=> L-2-Aminoadipate 6-semialdehyde. Reaction R02317. No gene is listed for this step.
7. L-2-Aminoadipate 6-semialdehyde <=> L-2-Aminoadipate. Reaction R13037. No gene is listed for this step.
8. L-2-Aminoadipate <=> 2-Oxoadipate. L-2-Aminoadipate + 2-Oxoglutarate <=> 2-Oxoadipate + L-Glutamate (R01939, EC 2.6.1.39). Catalysed by 2-aminoadipate transaminase: KPNIH30_22875.
9. 2-Oxoadipate <=> (R)-2-Hydroxyglutarate. 2-Oxoadipate + Oxygen <=> (R)-2-Hydroxyglutarate + CO2 (R13011, EC 1.13.11.93). Catalysed by 2-oxoadipate dioxygenase/decarboxylase: KPNIH30_14915.
10. (R)-2-Hydroxyglutarate <=> 2-Oxoglutarate (R13036, EC 1.1.-.-). Catalysed by (R)-2-hydroxyglutarate dehydrogenase: KPNIH30_16015.
11. 2-Oxoglutarate <=> Succinate. Reaction R12216 (KPNIH30_05195), as in step 6 of module M00956.

Methylcitrate cycle (module M00982, partly present):
1. Oxaloacetate + Propanoyl-CoA <=> 2-Methylcitrate. Reaction R00931. No gene is listed for this step.
2. 2-Methylcitrate <=> 2-Methyl-trans-aconitate. Reaction R11263. No gene is listed for this step.
3. 2-Methyl-trans-aconitate <=> (Z)-But-2-ene-1,2,3-tricarboxylate. Reaction R11264. No gene is listed for this step.
4. (Z)-But-2-ene-1,2,3-tricarboxylate <=> (2S,3R)-3-Hydroxybutane-1,2,3-tricarboxylate. (2S,3R)-3-Hydroxybutane-1,2,3-tricarboxylate <=> (Z)-But-2-ene-1,2,3-tricarboxylate + H2O (R04425, EC 4.2.1.99). Catalysed by aconitate hydratase 2 / 2-methylisocitrate dehydratase: KPNIH30_04480; aconitate hydratase A / 2-methylisocitrate dehydratase: KPNIH30_11360.
5. (2S,3R)-3-Hydroxybutane-1,2,3-tricarboxylate <=> Succinate. (2S,3R)-3-Hydroxybutane-1,2,3-tricarboxylate <=> Pyruvate + Succinate (R00409, EC 4.1.3.30). Catalysed by isocitrate/methylisocitrate lyase: KPNIH30_01295.
6. Succinate <=> Fumarate. Reaction R02164 (sdhA, sdhB, sdhC, sdhD, KPNIH30_02185, KPNIH30_02180, KPNIH30_02175, KPNIH30_02170), as in step 8 of module M00009.
7. Fumarate <=> (S)-Malate. Reaction R01082 (KPNIH30_15855, KPNIH30_12560, KPNIH30_12725, fumC), as in step 9 of module M00009.
8. (S)-Malate <=> Oxaloacetate. Reaction R00342 (KPNIH30_24050), as in step 10 of module M00009. Alternatively: Reaction R00361 (KPNIH30_12770, KPNIH30_18660), as in step 10 of module M00009.

Und-P-alpha-L-Ara4N biosynthesis, UDP-Glc => UDP-L-Ara4FN => Und-P-alpha-L-Ara4N (module M00761, partly present):
1. UDP-glucose <=> UDP-glucuronate. Reaction R00286 (KPNIH30_17975), as in step 1 of module M00999.
2. UDP-glucuronate <=> UDP-L-Ara4O. UDP-glucuronate + NAD+ <=> UDP-L-Ara4O + CO2 + NADH + H+ (R07658, EC 1.1.1.305). Catalysed by UDP-4-amino-4-deoxy-L-arabinose formyltransferase / UDP-glucuronic acid dehydrogenase (UDP-4-keto-hexauronic acid decarboxylating): KPNIH30_25210.
3. UDP-L-Ara4O <=> UDP-L-Ara4N. UDP-L-Ara4O + L-Glutamate <=> UDP-L-Ara4N + 2-Oxoglutarate (R07659, EC 2.6.1.87). Catalysed by UDP-4-amino-4-deoxy-L-arabinose-oxoglutarate aminotransferase: KPNIH30_25220.
4. UDP-L-Ara4N <=> UDP-L-Ara4FN. 10-Formyltetrahydrofolate + UDP-L-Ara4N <=> Tetrahydrofolate + UDP-L-Ara4FN (R07660, EC 2.1.2.13). Catalysed by UDP-4-amino-4-deoxy-L-arabinose formyltransferase / UDP-glucuronic acid dehydrogenase (UDP-4-keto-hexauronic acid decarboxylating): KPNIH30_25210.
5. UDP-L-Ara4FN <=> Undecaprenyl phosphate alpha-L-Ara4FN. Reaction R07661. No gene is listed for this step.
6. Undecaprenyl phosphate alpha-L-Ara4FN <=> Undecaprenyl phosphate alpha-L-Ara4N. Undecaprenyl phosphate alpha-L-Ara4FN + H2O <=> Undecaprenyl phosphate alpha-L-Ara4N + Formate (R07662, EC 3.5.1.-). Catalysed by undecaprenyl phosphate-alpha-L-ara4FN deformylase: KPNIH30_25205.

Purine degradation, xanthine => urea (module M00546, partly present):
1. Xanthine <=> Urate. Reaction R02103 or R02107. No gene is listed for this step.
2. Urate <=> 5-Hydroxyisourate. Urate + NADH + H+ + Oxygen <=> 5-Hydroxyisourate + NAD+ + H2O (R09514, EC 1.14.13.113). Catalysed by FAD-dependent urate hydroxylase: KPNIH30_13415.
3. 5-Hydroxyisourate <=> 5-Hydroxy-2-oxo-4-ureido-2,5-dihydro-1H-imidazole-5-carboxylate. 5-Hydroxyisourate + H2O <=> 5-Hydroxy-2-oxo-4-ureido-2,5-dihydro-1H-imidazole-5-carboxylate (R06601, EC 3.5.2.17). Catalysed by 5-hydroxyisourate hydrolase: KPNIH30_06685, KPNIH30_13430.
4. 5-Hydroxy-2-oxo-4-ureido-2,5-dihydro-1H-imidazole-5-carboxylate <=> (S)-Allantoin. 5-Hydroxy-2-oxo-4-ureido-2,5-dihydro-1H-imidazole-5-carboxylate <=> (S)-Allantoin + CO2 (R06604, EC 4.1.1.97). Catalysed by 2-oxo-4-hydroxy-4-carboxy-5-ureidoimidazoline decarboxylase: KPNIH30_13425.
5. (S)-Allantoin <=> Allantoate. (S)-Allantoin + H2O <=> Allantoate (R02425, EC 3.5.2.5). Catalysed by allantoinase: KPNIH30_14120.
6. Allantoate <=> Urea. Reaction R02422. No gene is listed for this step.

Cysteine biosynthesis, methionine => cysteine (module M00609, partly present):
1. L-Methionine <=> S-Adenosyl-L-methionine. Reaction R00177 (KPNIH30_22380), as in step 1 of module M00034.
2. S-Adenosyl-L-methionine <=> S-Adenosyl-L-homocysteine. Reaction R10404. No gene is listed for this step.
3. S-Adenosyl-L-homocysteine <=> S-Ribosyl-L-homocysteine. S-Adenosyl-L-homocysteine + H2O <=> S-Ribosyl-L-homocysteine + Adenine (R00194, EC 3.2.2.9). Catalysed by adenosylhomocysteine nucleosidase: KPNIH30_04770.
4. S-Ribosyl-L-homocysteine <=> L-Homocysteine. S-Ribosyl-L-homocysteine <=> (S)-4,5-Dihydroxypentane-2,3-dione + L-Homocysteine (R01291, EC 4.4.1.21). Catalysed by S-ribosylhomocysteine lyase: KPNIH30_20560.
5. L-Homocysteine <=> L-Cystathionine. Reaction R10305. No gene is listed for this step.
6. L-Cystathionine <=> L-Cysteine. L-Cystathionine + H2O <=> L-Cysteine + Ammonia + 2-Oxobutanoate (R01001, EC 4.4.1.1). Catalysed by cystathionine gamma-lyase: KPNIH30_22850.

Adenine ribonucleotide degradation, AMP => Urate (module M00958, partly present):
1. AMP <=> IMP. Reaction R00181. No gene is listed for this step.
2. IMP <=> Inosine. IMP + H2O <=> Inosine + Orthophosphate (R01126, EC 3.1.3.5, 3.1.3.-). Catalysed by 5'-nucleotidase: KPNIH30_07870; 5'/3'-nucleotidase: surE (KPNIH30_21015); 5'-nucleotidase / UDP-sugar diphosphatase: ushA (KPNIH30_06205); GMP/IMP 5'-nucleotidase: KPNIH30_24815.
3. From the substrate of step 1: AMP <=> Adenosine. AMP + H2O <=> Adenosine + Orthophosphate (R00183, EC 3.1.3.5). Catalysed by 5'-nucleotidase: KPNIH30_07870; 5'/3'-nucleotidase: surE; 5'-nucleotidase / UDP-sugar diphosphatase: ushA.
4. Adenosine <=> Inosine. Adenosine + H2O <=> Inosine + Ammonia (R01560, EC 3.5.4.4). Catalysed by adenosine deaminase: KPNIH30_14975; purine-nucleoside/S-methyl-5'-thioadenosine phosphorylase / adenosine deaminase: KPNIH30_15770, KPNIH30_20150.
5. Inosine <=> Hypoxanthine. Inosine + Orthophosphate <=> Hypoxanthine + alpha-D-Ribose 1-phosphate (R01863, EC 2.4.2.1). Catalysed by purine-nucleoside phosphorylase: deoD (KPNIH30_03725); purine-nucleoside/S-methyl-5'-thioadenosine phosphorylase / adenosine deaminase: KPNIH30_15770, KPNIH30_20150; purine/pyrimidine-nucleoside phosphorylase: KPNIH30_05545.
6. Hypoxanthine <=> Xanthine. Reaction R01768 or R01769. No gene is listed for this step.
7. Xanthine <=> Urate. Reaction R02103 or R02107. No gene is listed for this step.

GABA (gamma-Aminobutyrate) shunt (module M00027, partly present):
1. L-Glutamate <=> 4-Aminobutanoate. Reaction R00261. No gene is listed for this step.
2. 4-Aminobutanoate <=> Succinate semialdehyde. 4-Aminobutanoate + 2-Oxoglutarate <=> Succinate semialdehyde + L-Glutamate (R01648, EC 2.6.1.19). Catalysed by 4-aminobutyrate aminotransferase: KPNIH30_25110; 4-aminobutyrate aminotransferase / (S)-3-amino-2-methylpropionate transaminase / 5-aminovalerate transaminase: KPNIH30_05180.
3. Succinate semialdehyde <=> Succinate. Succinate semialdehyde + NAD+ + H2O <=> Succinate + NADH + H+ (R00713, EC 1.2.1.16, 1.2.1.24). Catalysed by succinate-semialdehyde dehydrogenase / glutarate-semialdehyde dehydrogenase: KPNIH30_03335, gabD; succinate-semialdehyde dehydrogenase: KPNIH30_13260. Alternatively: Succinate semialdehyde + NADP+ + H2O <=> Succinate + NADPH + H+ (R00714, EC 1.2.1.16, 1.2.1.79). Catalysed by succinate-semialdehyde dehydrogenase / glutarate-semialdehyde dehydrogenase: KPNIH30_03335, gabD; succinate-semialdehyde dehydrogenase: KPNIH30_13260.

C1-unit interconversion, prokaryotes (module M00140, partly present):
1. Tetrahydrofolate <=> 5,10-Methylenetetrahydrofolate. Reaction R00945 (KPNIH30_19935), as in step 1 of module M00346.
2. 5,10-Methylenetetrahydrofolate <=> 5,10-Methenyltetrahydrofolate. 5,10-Methylenetetrahydrofolate + NADP+ <=> 5,10-Methenyltetrahydrofolate + NADPH (R01220, EC 1.5.1.5). Catalysed by methylenetetrahydrofolate dehydrogenase (NADP+) / methenyltetrahydrofolate cyclohydrolase: KPNIH30_06325.
3. 5,10-Methenyltetrahydrofolate <=> 10-Formyltetrahydrofolate. 5,10-Methenyltetrahydrofolate + H2O <=> 10-Formyltetrahydrofolate + H+ (R01655, EC 3.5.4.9). Catalysed by methylenetetrahydrofolate dehydrogenase (NADP+) / methenyltetrahydrofolate cyclohydrolase: KPNIH30_06325.
4. 10-Formyltetrahydrofolate <=> Tetrahydrofolate. Reaction R00943. No gene is listed for this step.

Isoleucine biosynthesis, pyruvate => 2-oxobutanoate (module M00535, partly present):
1. Pyruvate <=> (R)-2-Methylmalate. Reaction R07399. No gene is listed for this step.
2. (R)-2-Methylmalate <=> 2-Methylmaleate. (R)-2-Methylmalate <=> 2-Methylmaleate + H2O (R03896, EC 4.2.1.35). Catalysed by 3-isopropylmalate/(R)-2-methylmalate dehydratase large subunit: KPNIH30_04230; 3-isopropylmalate/(R)-2-methylmalate dehydratase small subunit: leuD.
3. 2-Methylmaleate <=> D-erythro-3-Methylmalate. 2-Methylmaleate + H2O <=> D-erythro-3-Methylmalate (R03898, EC 4.2.1.35). Catalysed by 3-isopropylmalate/(R)-2-methylmalate dehydratase large subunit: KPNIH30_04230; 3-isopropylmalate/(R)-2-methylmalate dehydratase small subunit: leuD.
4. D-erythro-3-Methylmalate <=> 2-Oxobutanoate. 2-Oxobutanoate + CO2 + NADH + H+ <=> D-erythro-3-Methylmalate + NAD+ (R00994, EC 1.1.1.85). Catalysed by 3-isopropylmalate dehydrogenase: KPNIH30_04235.

Guanine ribonucleotide degradation, GMP => Urate (module M00959, partly present):
1. GMP <=> Guanosine. GMP + H2O <=> Guanosine + Orthophosphate (R01227, EC 3.1.3.5, 3.1.3.-). Catalysed by 5'-nucleotidase: KPNIH30_07870; 5'/3'-nucleotidase: surE; 5'-nucleotidase / UDP-sugar diphosphatase: ushA; GMP/IMP 5'-nucleotidase: KPNIH30_24815.
2. Guanosine <=> Guanine. Guanosine + Orthophosphate <=> Guanine + alpha-D-Ribose 1-phosphate (R02147, EC 2.4.2.1). Catalysed by purine-nucleoside phosphorylase: deoD; purine-nucleoside/S-methyl-5'-thioadenosine phosphorylase / adenosine deaminase: KPNIH30_15770, KPNIH30_20150; purine/pyrimidine-nucleoside phosphorylase: KPNIH30_05545.
3. Guanine <=> Xanthine. Guanine + H2O <=> Xanthine + Ammonia (R01676, EC 3.5.4.3). Catalysed by guanine deaminase: KPNIH30_14140, KPNIH30_19200.
4. Xanthine <=> Urate. Reaction R02103 or R02107. No gene is listed for this step.

Toluene degradation, toluene => benzoate (module M00538, partly present):
1. Toluene <=> Benzyl alcohol. Reaction R02550. No gene is listed for this step.
2. Benzyl alcohol <=> Benzaldehyde. Benzyl alcohol + NAD+ <=> Benzaldehyde + NADH + H+ (R01763, EC 1.1.1.90). Catalysed by aryl-alcohol dehydrogenase: KPNIH30_14905.
3. Benzaldehyde <=> Benzoate. Benzaldehyde + NAD+ + H2O <=> Benzoate + NADH + H+ (R01419, EC 1.2.1.28). Catalysed by benzaldehyde dehydrogenase (NAD): KPNIH30_14760.

GDP-DDmanHep biosynthesis, sedoheptulose-7P => GDP-DDmanHep (module M01028, partly present):
1. Sedoheptulose 7-phosphate <=> D-glycero-alpha-D-manno-Heptose 7-phosphate (R09769, EC 5.3.1.28). Catalysed by D-sedoheptulose 7-phosphate isomerase: gmhA.
2. D-glycero-alpha-D-manno-Heptose 7-phosphate <=> D-glycero-alpha-D-manno-Heptose 1,7-bisphosphate. Reaction R09770. No gene is listed for this step.
3. D-glycero-alpha-D-manno-Heptose 1,7-bisphosphate <=> D-glycero-alpha-D-manno-Heptose 1-phosphate. D-glycero-alpha-D-manno-Heptose 1,7-bisphosphate + H2O <=> D-glycero-alpha-D-manno-Heptose 1-phosphate + Orthophosphate (R09771, EC 3.1.3.83). Catalysed by D-glycero-D-manno-heptose 1,7-bisphosphate phosphatase: KPNIH30_04970.
4. D-glycero-alpha-D-manno-Heptose 1-phosphate <=> GDP-D-glycero-alpha-D-manno-heptose. Reaction R09772. No gene is listed for this step.

Further reactions:
3-Hydroxypropionyl-CoA <=> Propenoyl-CoA. 3-Hydroxypropionyl-CoA <=> Propenoyl-CoA + H2O (R03045, EC 4.2.1.17). Catalysed by enoyl-CoA hydratase: KPNIH30_12340; 3-hydroxyacyl-CoA dehydrogenase / enoyl-CoA hydratase / 3-hydroxybutyryl-CoA epimerase: fadJ; 3-hydroxyacyl-CoA dehydrogenase / enoyl-CoA hydratase / 3-hydroxybutyryl-CoA epimerase / enoyl-CoA isomerase: fadB.
Propenoyl-CoA <=> Propanoyl-CoA. Propanoyl-CoA + NADP+ <=> Propenoyl-CoA + NADPH + H+ (R00919, EC 1.3.1.-). Catalysed by acrylyl-CoA reductase (NADPH): KPNIH30_17550.
2-Hydroxymuconate <=> gamma-Oxalocrotonate (R03966, EC 5.3.2.6). Catalysed by 4-oxalocrotonate tautomerase: KPNIH30_14625.
2-Hydroxy-5-methyl-cis,cis-muconate <=> 2-Oxo-5-methyl-cis-muconate (R05389, EC 5.3.2.6). Catalysed by 4-oxalocrotonate tautomerase: KPNIH30_14625.
